Path2Models BMID000000142773: Novobiocin biosynthesis
Organism: Nostoc sp. PCC 7107
1 reaction and 3 genes.
The model assigns no subsystems; reactions are grouped by the KEGG pathway of their KEGG reaction, so a group may be only a fragment of its pathway. Arrows are two-way because the pipeline did not curate directions.

- 2-oxoglutarate + L-tyrosine zwitterion <=> 3-(4-hydroxyphenyl)pyruvate + L-glutamate in the intracellular. L-tyrosine:2-oxoglutarate aminotransferase (EC 2.6.1.1, 2.6.1.5, 2.6.1.57, 2.6.1.9), encoded by Nos7107_1193 or Nos7107_1978 or Nos7107_3847. KEGG R00734.